ModelinRefCondition_mgdg183_9_12_15_c (bgoli/cbmpy-dev): Lipopolysaccharide Biosynthesis / Recycling
Organism: an organism or community that the file does not name
5 reactions.
The model file names no subsystems; reactions are grouped by the subsystem or pathway that their identifiers have in BiGG, VMH, KEGG or MetaCyc, so a group may be only a fragment of its pathway.

1. UDP-N-acetylglucosamine acyltransferase, EC 2.3.1.129
   (R)-3-Hydroxytetradecanoyl-[acyl-carrier protein] + UDP-N-acetyl-D-glucosamine <-> acyl carrier protein + UDP-3-O-(3-hydroxytetradecanoyl)-N-acetylglucosamine  (cytosol)

2. UDP-3-O-acetylglucosamine deacetylase, EC 3.5.1.108
   H2O + UDP-3-O-(3-hydroxytetradecanoyl)-N-acetylglucosamine -> Acetate + UDP-3-O-(3-hydroxytetradecanoyl)-D-glucosamine  (cytosol)

3. UDP-3-O-(3-hydroxymyristoyl)glucosamine acyltransferase, EC 2.3.1.191
   (R)-3-Hydroxytetradecanoyl-[acyl-carrier protein] + UDP-3-O-(3-hydroxytetradecanoyl)-D-glucosamine -> H+ + acyl carrier protein + UDP-2,3-bis(3-hydroxytetradecanoyl)glucosamine  (cytosol)

4. UDP-sugar hydrolase, EC 3.6.1.54
   H2O + UDP-2,3-bis(3-hydroxytetradecanoyl)glucosamine -> 2 H+ + 2,3-Bis(3-hydroxytetradecanoyl)-beta-D-glucosaminyl 1-phosphate + UMP  (cytosol)

5. Lipid A disaccaride synthase, EC 2.4.1.182
   2,3-Bis(3-hydroxytetradecanoyl)-beta-D-glucosaminyl 1-phosphate + UDP-2,3-bis(3-hydroxytetradecanoyl)glucosamine -> H+ + UDP + Lipid A Disaccharide  (cytosol)